Pyruvate metabolism in an organism or community that the file does not name
Subsystem of BC07_57 (blhansen/GEM_method_review), a genome-scale metabolic model of an organism or community that the file does not name. It holds 5 reactions and 16 genes.
The model file names no subsystems; reactions are grouped by the subsystem or pathway that their identifiers have in BiGG, VMH, KEGG or MetaCyc, so a group may be only a fragment of its pathway.

1. acetol monooxygenase (ACTLMO)
   hydroxyacetone + proton + NADPH(4-) + dioxygen → 2 water + methylglyoxal + NADP(3-)  (cytoplasm)
   Genes: HGNC:2631

2. alcohol dehydrogenase (L-lactaldehyde) (ALCD22_L), EC 1.1.1.21, 1.1.1.6, 1.1.1.78
   (S)-lactaldehyde + NAD(1-) → proton + methylglyoxal + NADH(2-)  (cytoplasm)
   Genes: HGNC:16354 or (HGNC:249 and HGNC:250) or (HGNC:249 and HGNC:251) or HGNC:249 or (HGNC:250 and HGNC:251) or HGNC:250 or HGNC:251 or HGNC:252 or HGNC:253 or HGNC:255 or HGNC:256 or HGNC:28697

3. aldose reductase (acetol) (ALR3)
   hydroxyacetone + proton + NADPH(4-) → (S)-propane-1,2-diol + NADP(3-)  (cytoplasm)
   Genes: HGNC:380 or HGNC:381 or HGNC:389

4. L-lactate dehydrogenase (LDH_Lm), EC 1.1.1.27
   (S)-lactate + NAD(1-) ⇌ proton + NADH(2-) + pyruvate  (mitochondrion)
   Genes: HGNC:19708 or HGNC:6535 or HGNC:6541

5. Transport reaction (r0818)
   dUMP(2-) [mitochondrion] → dUMP(2-) [cytoplasm]

Genes: HGNC:2631, HGNC:16354, HGNC:249, HGNC:250, HGNC:251, HGNC:252, HGNC:253, HGNC:255, HGNC:256, HGNC:28697, HGNC:380, HGNC:381, HGNC:389, HGNC:19708, HGNC:6535, HGNC:6541